odd iso-branched-chain fatty acid biosynthesis in an organism or community that the file does not name
Subsystem of filtered-Reactions.tbl (DriesClose/Validation-PaRMMoSaHN), a genome-scale metabolic model of an organism or community that the file does not name. It holds 45 reactions and 9 genes.

reaction | equation | compartment | EC | gene rule | PMID
rxn00806_c0: L-Leucine:2-oxoglutarate aminotransferase | 2-Oxoglutarate + L-Leucine <-> L-Glutamate + 4MOP | cytosol | 2.6.1.42 | MAHDIM_07335 | -
rxn00903_c0: L-Valine:2-oxoglutarate aminotransferase | 2-Oxoglutarate + L-Valine <-> L-Glutamate + 3-Methyl-2-oxobutanoate | cytosol | 2.6.1.42 | MAHDIM_07335 | -
rxn01575_c0: L-Isoleucine:2-oxoglutarate aminotransferase | 2-Oxoglutarate + L-Isoleucine <-> L-Glutamate + 3MOP | cytosol | 2.6.1.42 | MAHDIM_07335 | -
rxn02269_c0: (S)-3-methyl-2-oxopentanoate:NAD+ 2-oxidoreductase (CoA-methylbutanoylating) | NAD + CoA + 3MOP -> CO2 + NADH + 2-Methylbutyryl-CoA | cytosol | 1.2.1.25 | MAHDIM_00660 and MAHDIM_00665 | -
rxn00899_c0: 3-methyl-2-oxobutanoate:NAD+ oxidoreductase (CoA-mehtylpropanoylating) | NAD + CoA + 3-Methyl-2-oxobutanoate -> CO2 + NADH + Isobutyryl-CoA | cytosol | 1.2.1.25 | MAHDIM_00660 and MAHDIM_00665 | -
rxn01207_c0: 4-methyl-2-oxopentanoate:NAD+ oxidoreductase (CoA-mehtylpropanoylating) | NAD + CoA + 4MOP -> CO2 + NADH + Isovaleryl-CoA | cytosol | 1.2.1.25 | MAHDIM_00660 and MAHDIM_00665 | -
rxn05324_c0: Dodecanoyl-[acyl-carrier protein]:malonyl-CoA C-acyltransferase(decarboxylating, oxoacyl- and enoyl-reducing) | H+ + NADH + (2E)-Dodecenoyl-[acp] -> NAD + Dodecanoyl-ACP | cytosol | 1.3.1.9 | MAHDIM_03195 or MAHDIM_04390 | -
rxn05345_c0: dodecanoyl-[acyl-carrier-protein]:malonyl-[acyl-carrier-protein] C-acyltransferase (decarboxylating) | H+ + Dodecanoyl-ACP + Malonyl-acyl-carrierprotein- -> CO2 + 3-oxotetradecanoyl-acp + ACP | cytosol | 2.3.1.180 | MAHDIM_04390 or MAHDIM_04605 or MAHDIM_04625 | -
rxn05329_c0: (3R)-3-Hydroxybutanoyl-[acyl-carrier-protein] hydro-lyase | (R)-3-Hydroxybutanoyl-[acyl-carrier protein] -> H2O + But-2-enoyl-[acyl-carrier protein] | cytosol | 4.2.1.59, 4.2.1.58, 4.2.1.60, 4.2.1.61 | MAHDIM_03190 or MAHDIM_04635 | -
rxn05322_c0: Butyryl-[acyl-carrier protein]:malonyl-CoA C-acyltransferase(decarboxylating, oxoacyl- and enoyl-reducing) | H+ + NADH + But-2-enoyl-[acyl-carrier protein] -> NAD + Butyryl-ACP | cytosol | 1.3.1.9 | MAHDIM_03195 or MAHDIM_04390 | -
rxn05346_c0: butyryl-[acyl-carrier protein]:malonyl-[acyl-carrier-protein] C-acyltransferase (decarboxylating) | H+ + Butyryl-ACP + Malonyl-acyl-carrierprotein- -> CO2 + 3-Oxohexanoyl-[acp] + ACP | cytosol | 2.3.1.180 | MAHDIM_04390 or MAHDIM_04605 or MAHDIM_04625 | -
rxn07981_c0: 3-hydroxyacyl-[acyl-carrier-protein] dehydratase (n-C4:0) | (R)-3-Hydroxyacyl-[acyl-carrier protein] <-> H2O + But-2-enoyl-[acyl-carrier protein] | cytosol | 4.2.1.59, 4.2.1.58, 4.2.1.60, 4.2.1.61 | MAHDIM_03190 or MAHDIM_04635 | -
rxn05330_c0: (3R)-3-Hydroxybutanoyl-[acyl-carrier-protein] hydro-lyase | D-3-Hydroxyhexanoyl-[acp] <-> H2O + (2E)-Hexenoyl-[acp] | cytosol | 4.2.1.59, 4.2.1.58, 4.2.1.60, 4.2.1.61 | MAHDIM_03190 or MAHDIM_04390 or MAHDIM_04635 | -
rxn05326_c0: Hexanoyl-[acyl-carrier protein]:malonyl-CoA C-acyltransferase(decarboxylating, oxoacyl- and enoyl-reducing) | H+ + NADH + (2E)-Hexenoyl-[acp] -> NAD + Hexanoyl-ACP | cytosol | 1.3.1.9 | MAHDIM_03195 or MAHDIM_04390 | -
rxn05350_c0: hexanoyl-[acyl-carrier protein]:malonyl-[acyl-carrier-protein] C-acyltransferase (decarboxylating) | H+ + Hexanoyl-ACP + Malonyl-acyl-carrierprotein- -> CO2 + 3-oxooctanoyl-acp + ACP | cytosol | 2.3.1.180 | MAHDIM_04390 or MAHDIM_04605 or MAHDIM_04625 | -
rxn05357_c0: Hexanoyl-[acyl-carrier protein]:oxoacyl- and enoyl-reducing and thioester-hydrolysing) | H+ + NADPH + (2E)-Hexenoyl-[acp] -> NADP + Hexanoyl-ACP | cytosol | 1.3.1.10, 1.3.1.104, 1.3.1.39 | MAHDIM_03195 or MAHDIM_04390 | -
rxn05332_c0: (3R)-3-Hydroxypalmitoyl-[acyl-carrier-protein] hydro-lyase | R-3-hydroxypalmitoyl-acyl-carrierprotein- <-> H2O + (2E)-Hexadecenoyl-[acp] | cytosol | 4.2.1.59, 4.2.1.58, 4.2.1.60, 4.2.1.61 | MAHDIM_03190 or MAHDIM_04390 or MAHDIM_04635 | -
rxn05328_c0: Hexadecanoyl-[acyl-carrier protein]:malonyl-CoA C-acyltransferase(decarboxylating, oxoacyl- and enoyl-reducing) | H+ + NADH + (2E)-Hexadecenoyl-[acp] -> NAD + hexadecanoyl-acp | cytosol | 1.3.1.9 | MAHDIM_03195 or MAHDIM_04390 | -
rxn08392_c0: trans hexadecenoyl-[acp] reductase | H+ + NADH + (2E)-Hexadecenoyl-[acp] -> NAD + Palmitoyl-ACP | cytosol | 1.3.1.9 | MAHDIM_03195 | -
rxn08393_c0: trans hexadecenoyl-[acp] reductase (NADPH, B-specific) | H+ + NADPH + (2E)-Hexadecenoyl-[acp] <-> NADP + Palmitoyl-ACP | cytosol | 1.3.1.10, 1.3.1.104, 1.3.1.39 | MAHDIM_03195 | -
rxn05333_c0: (3R)-3-Hydroxybutanoyl-[acyl-carrier-protein] hydro-lyase | (R)-3-Hydroxydecanoyl-[acyl-carrier protein] <-> H2O + (2E)-Decenoyl-[acp] | cytosol | 4.2.1.59, 4.2.1.58, 4.2.1.60, 4.2.1.61 | MAHDIM_03190 or MAHDIM_04390 or MAHDIM_04635 | -
rxn05327_c0: Decanoyl-[acyl-carrier protein]:malonyl-CoA C-acyltransferase(decarboxylating, oxoacyl- and enoyl-reducing) | H+ + NADH + (2E)-Decenoyl-[acp] -> NAD + Decanoyl-ACP | cytosol | 1.3.1.9 | MAHDIM_03195 or MAHDIM_04390 | -
rxn05348_c0: Decanoyl-[acyl-carrier protein]:malonyl-[acyl-carrier-protein] C-acyltransferase (decarboxylating) | H+ + Decanoyl-ACP + Malonyl-acyl-carrierprotein- -> CO2 + 3-oxododecanoyl-acp + ACP | cytosol | 2.3.1.180 | MAHDIM_04390 or MAHDIM_04605 or MAHDIM_04625 | -
rxn05334_c0: (3R)-3-Hydroxybutanoyl-[acyl-carrier-protein] hydro-lyase | (R)-3-Hydroxyoctanoyl-[acyl-carrier protein] -> H2O + (2E)-Octenoyl-[acp] | cytosol | 4.2.1.59, 4.2.1.58, 4.2.1.60, 4.2.1.61 | MAHDIM_03190 or MAHDIM_04390 or MAHDIM_04635 | -
rxn05325_c0: Octanoyl-[acyl-carrier protein]:malonyl-CoA C-acyltransferase(decarboxylating, oxoacyl- and enoyl-reducing) | H+ + NADH + (2E)-Octenoyl-[acp] -> NAD + Octanoyl-ACP | cytosol | 1.3.1.9 | MAHDIM_03195 or MAHDIM_04390 | -
rxn05343_c0: Octanoyl-[acyl-carrier protein]:malonyl-[acyl-carrier-protein] C-acyltransferase (decarboxylating) | H+ + Octanoyl-ACP + Malonyl-acyl-carrierprotein- -> CO2 + 3-oxodecanoyl-acp + ACP | cytosol | 2.3.1.180 | MAHDIM_04390 or MAHDIM_04605 or MAHDIM_04625 | -
rxn05352_c0: Octanoyl-[acyl-carrier protein]:malonyl-CoA C-acyltransferase(decarboxylating, oxoacyl- and enoyl-reducing and thioester-hydrolysing) | H+ + NADPH + (2E)-Octenoyl-[acp] -> NADP + Octanoyl-ACP | cytosol | 1.3.1.10, 1.3.1.104, 1.3.1.39 | MAHDIM_03195 or MAHDIM_04390 | -
rxn05335_c0: (3R)-3-Hydroxypalmitoyl-[acyl-carrier-protein] hydro-lyase | HMA <-> H2O + (2E)-Tetradecenoyl-[acp] | cytosol | 4.2.1.59, 4.2.1.58, 4.2.1.60, 4.2.1.61 | MAHDIM_03190 or MAHDIM_04390 or MAHDIM_04635 | -
rxn05323_c0: Tetradecanoyl-[acyl-carrier protein]:malonyl-CoA C-acyltransferase(decarboxylating, oxoacyl- and enoyl-reducing) | H+ + NADH + (2E)-Tetradecenoyl-[acp] -> NAD + Myristoyl-ACP | cytosol | 1.3.1.9 | MAHDIM_03195 or MAHDIM_04390 | -
rxn05344_c0: Tetradecanoyl-[acyl-carrier protein]:malonyl-[acyl-carrier-protein] C-acyltransferase (decarboxylating) | H+ + Myristoyl-ACP + Malonyl-acyl-carrierprotein- -> CO2 + 3-oxohexadecanoyl-acp + ACP | cytosol | 2.3.1.180 | MAHDIM_04390 or MAHDIM_04605 or MAHDIM_04625 | -
rxn05347_c0: Acyl-[acyl-carrier-protein]:malonyl-[acyl-carrier-protein] C-acyltransferase (decarboxylating) | H+ + Malonyl-acyl-carrierprotein- + Acetyl-ACP -> CO2 + Acetoacetyl-ACP + ACP | cytosol | 2.3.1.180 | MAHDIM_04390 or MAHDIM_04605 or MAHDIM_04625 | -
rxn05355_c0: Dodecanoyl-[acyl-carrier protein]: malonyl-CoA C-acyltransferase(decarboxylating, oxoacyl- and enoyl-reducing and thioester-hydrolysing) | H+ + NADPH + (2E)-Dodecenoyl-[acp] -> NADP + Dodecanoyl-ACP | cytosol | 1.3.1.10, 1.3.1.104, 1.3.1.39 | MAHDIM_03195 or MAHDIM_04390 | -
rxn05994_c0: acyl-[acyl-carrier-protein]:NAD+ oxidoreductase | H+ + NADH + trans-2,3-Dehydroacyl-[acyl-carrier protein] -> NAD + Acyl-[acyl-carrier protein] | cytosol | 1.3.1.9 | MAHDIM_03195 | -
rxn05995_c0: Acyl-[acyl-carrier protein]:NADP+ oxidoreductase (A-specific) | H+ + NADPH + trans-2,3-Dehydroacyl-[acyl-carrier protein] -> NADP + Acyl-[acyl-carrier protein] | cytosol | 1.3.1.10, 1.3.1.104, 1.3.1.39 | MAHDIM_03195 | -
rxn06698_c0: (3R)-3-Hydroxypalmitoyl-[acyl-carrier protein] hydro-lyase | R-3-hydroxypalmitoyl-acyl-carrierprotein- <-> H2O + 2-Hexadecenoyl-[acyl-carrier protein] | cytosol | 4.2.1.59, 4.2.1.58, 4.2.1.60, 4.2.1.61 | MAHDIM_03190 or MAHDIM_04635 | -
rxn07579_c0: rxn07579 | H+ + NADH + (2E)-Octadecenoyl-[acp] -> NAD + Stearoyl-[acyl-carrier protein] | cytosol | 1.3.1.9 | MAHDIM_03195 | -
rxn07976_c0: 3-hydroxyacyl-[acyl-carrier-protein] dehydratase (n-C12:1) | (R)-3-hydroxy-cis-dodec-5-enoyl-[acyl-carrier protein] -> H2O + trans-3-cis-5-dodecenoyl-[acyl-carrier protein] | cytosol | 4.2.1.59, 4.2.1.58, 4.2.1.60, 4.2.1.61 | MAHDIM_03190 or MAHDIM_04635 | -
rxn08386_c0: enoyl-[acyl-carrier-protein] reductase (NADH) (n-C12:1) | H+ + NADH + trans-3-cis-5-dodecenoyl-[acyl-carrier protein] <-> NAD + cis-dodec-5-enoyl-[acyl-carrier protein] | cytosol | 1.3.1.9 | MAHDIM_03195 | -
rxn07977_c0: 3-hydroxyacyl-[acyl-carrier-protein] dehydratase (n-C14:1) | (R)-3-hydroxy-cis-myristol-7-eoyl-[acyl-carrier protein] -> H2O + trans-3-cis-7-myristoleoyl-[acyl-carrier protein] | cytosol | 4.2.1.59, 4.2.1.58, 4.2.1.60, 4.2.1.61 | MAHDIM_03190 or MAHDIM_04635 | -
rxn08390_c0: enoyl-[acyl-carrier-protein] reductase (NADH) (n-C14:1) | H+ + NADH + trans-3-cis-7-myristoleoyl-[acyl-carrier protein] <-> NAD + Tetradecenoyl-ACP | cytosol | 1.3.1.9 | MAHDIM_03195 | -
rxn07978_c0: 3-hydroxyacyl-[acyl-carrier-protein] dehydratase (n-C16:1) | (R)-3-hydroxy-cis-palm-9-eoyl-[acyl-carrier protein] -> H2O + trans-3-cis-9-palmitoleoyl-[acyl-carrier protein] | cytosol | 4.2.1.59, 4.2.1.58, 4.2.1.60, 4.2.1.61 | MAHDIM_03190 or MAHDIM_04635 | -
rxn08394_c0: enoyl-[acyl-carrier-protein] reductase (NADH) (n-C16:1) | H+ + NADH + trans-3-cis-9-palmitoleoyl-[acyl-carrier protein] <-> NAD + Hexadecenoyl-ACP | cytosol | 1.3.1.9 | MAHDIM_03195 | -
rxn07979_c0: 3-hydroxyacyl-[acyl-carrier-protein] dehydratase (n-C18:0) | R-3-Hydroxyoctadecanoyl-acyl-carrierprotein- -> H2O + trans-octadec-2-enoyl-[acyl-carrier protein] | cytosol | 4.2.1.59, 4.2.1.58, 4.2.1.60, 4.2.1.61 | MAHDIM_03190 or MAHDIM_04635 | -
rxn07980_c0: 3-hydroxyacyl-[acyl-carrier-protein] dehydratase (n-C18:1) | (R)-3-hydroxy-cis-vacc-11-enoyl-[acyl-carrier protein] -> H2O + trans-3-cis-11-vacceoyl-[acyl-carrier protein] | cytosol | 4.2.1.59, 4.2.1.58, 4.2.1.60, 4.2.1.61 | MAHDIM_03190 or MAHDIM_04635 | -
rxn08398_c0: enoyl-[acyl-carrier-protein] reductase (NADH) (n-C18:1) | H+ + NADH + trans-3-cis-11-vacceoyl-[acyl-carrier protein] <-> NAD + Octadecenoyl-ACP | cytosol | 1.3.1.9 | MAHDIM_03195 | -

Genes: MAHDIM_07335, MAHDIM_00660, MAHDIM_00665, MAHDIM_03195, MAHDIM_04390, MAHDIM_03190, MAHDIM_04635, MAHDIM_04605, MAHDIM_04625